Path2Models BMID000000141555: D-Arginine and D-ornithine metabolism
Organism: Staphylococcus aureus (strain MRSA252)
3 reactions and 1 gene.
The model assigns no subsystems; reactions are grouped by the KEGG pathway of their KEGG reaction, so a group may be only a fragment of its pathway. Arrows are two-way because the pipeline did not curate directions.

- D-argininium(1+) + a 2-oxocarboxylate <=> 5-guanidino-2-oxopentanoate + a D-amino acid in the intracellular. D-Arginine:2-oxoglutarate aminotransferase (EC 2.6.1.21), encoded by SAR1835.
- D-ornithinium(1+) + a 2-oxocarboxylate <=> 5-amino-2-oxopentanoic acid zwitterion + a D-amino acid in the intracellular. D-Ornithine:2-oxoglutarate aminotransferase (EC 2.6.1.21), encoded by SAR1835.
- NH4(+) + 5-amino-2-oxopentanoic acid zwitterion + hydrogen peroxide <=> D-ornithinium(1+) + H2O + dioxygen in the intracellular. D-Ornithine:oxygen oxidoreductase (deaminating) (EC 1.4.3.3), encoded by SAR1835.